reductive acetyl coenzyme A pathway I (homoacetogenic bacteria) in an organism or community that the file does not name
Subsystem of output_pathwaytools_UTI89 (PaulineGHG/aucomana), a genome-scale metabolic model of an organism or community that the file does not name. It holds 5 reactions and 5 genes.

1. xanthine dehydrogenase iron-sulfur binding subunit
   carbon monoxide + H2O + 2 an oxidized ferredoxin [iron-sulfur] cluster <-> CO2 + 2 a reduced ferredoxin [iron-sulfur] cluster + 2 H+  (cytosol)
   Genes: (UTI89_C3253) or (UTI89_C0876)

2. hypothetical protein YgfK
   formate + NADP+ <-> CO2 + NADPH  (cytosol)
   Genes: UTI89_C3263

3. hypothetical protein YegO
   formate + a tetrahydrofolate + ATP -> an N10-formyltetrahydrofolate + ADP + phosphate  (cytosol)
   Genes: UTI89_C2351

4. 5,10-methylene-tetrahydrofolate dehydrogenase; 5,10-methylene-tetrahydrofolate cyclohydrolase
   a 5,10-methenyltetrahydrofolate + H2O <-> an N10-formyltetrahydrofolate + H+  (cytosol)
   Genes: UTI89_C0559

5. 5,10-methylene-tetrahydrofolate dehydrogenase; 5,10-methylene-tetrahydrofolate cyclohydrolase
   a 5,10-methylenetetrahydrofolate + NADP+ <-> a 5,10-methenyltetrahydrofolate + NADPH  (cytosol)
   Genes: UTI89_C0559